Arginine and proline metabolism in Gardnerella vaginalis
Subsystem of 2702.462 (emmamglass/bacterialvaginosis_interactions), a genome-scale metabolic model of Gardnerella vaginalis. It holds 12 reactions and 9 genes.
The model file names no subsystems; reactions are grouped by the subsystem or pathway that their identifiers have in BiGG, VMH, KEGG or MetaCyc, so a group may be only a fragment of its pathway.
The model names genes by KEGG entries, such as gva:HMPREF0424_0647. These are probably homologs, not this organism's own genes.

1. HPROa (rxn30397_c), EC 1.5.1.2
   NAD + trans-4-Hydroxy-L-proline ⇌ NADH + 3-Hydroxy-L-1-pyrroline-5-carboxylate + 2 H+  (cytosol)
   Genes: gva:HMPREF0424_0647

2. L-hydroxyproline dehydrogenase (NADP) (rxn30398_c), EC 1.5.1.2
   NADP + trans-4-Hydroxy-L-proline ⇌ NADPH + 2 H+ + 3-Hydroxy-L-1-pyrroline-5-carboxylate  (cytosol)
   Genes: gva:HMPREF0424_0647

3. Acetyl-Coa:Putrescine N-Acetyltransferase (rxn00855_c), EC 2.3.1.57
   Putrescine + Acetyl-CoA → N-Acetylputrescine + CoA + H+  (cytosol)
   Genes: vow:A9237_23535

4. L-Ornithine Ammonia-Lyase (Cyclizing; L-Proline-Forming) (rxn00471_c), EC 4.3.1.12
   Ornithine → L-Proline + NH3  (cytosol)
   Genes: car:cauri_1343

5. 1-pyrroline-5-carboxylate reductase (rxn38909_c), EC 1.5.1.2
   NADP + L-Proline ⇌ NADPH + 1-Pyrroline-5-carboxylate + 2 H+  (cytosol)
   Genes: gva:HMPREF0424_0647

6. 1-pyrroline-5-carboxylate reductase (rxn38910_c), EC 1.5.1.2
   NAD + L-Proline ⇌ NADH + 2 H+ + 1-Pyrroline-5-carboxylate  (cytosol)
   Genes: gva:HMPREF0424_0647

7. Proline Racemase (rxn00933_c), EC 5.1.1.4
   L-Proline → D-Proline  (cytosol)
   Genes: hdi:HDIA_0807

8. rxn05124 (rxn05124_c), EC 1.4.3.-, 1.4.3.M3
   gamma-L-Glutamylputrescine + H2O + O2 → gamma-glutamyl-gamma-butyraldehyde + H2O2 + NH3  (cytosol)
   Genes: bac:BamMC406_5161

9. L-erythro-4-Hydroxyglutamate:2-oxoglutarate aminotransferase (rxn32253_c), EC 2.6.1.1, 2.6.1.23
   (2S,4R)-2-amino-4-hydroxypentanedioate + 2-Oxoglutarate ⇌ (2R)-2-hydroxy-4-oxopentanedioate + L-Glutamate  (cytosol)
   Genes: gva:HMPREF0424_1220

10. ATP-L-glutamate 5-phosphotransferase (rxn38123_c), EC 2.7.2.11
   ATP + L-Glutamate ⇌ ADP + L-Glutamyl 5-phosphate  (cytosol)
   Genes: gva:HMPREF0424_1221

11. Glutamate-5-Semialdehyde Dehydrogenase, Glyoxysome (rxn34567_c), EC 1.2.1.41
   L-Glutamyl 5-phosphate + NADPH + H+ → L-Glutamate5-semialdehyde + NADP + Phosphate  (cytosol)
   Genes: gva:HMPREF0424_1018

12. 4-Guanidinobutanamide amidohydrolase (rxn38142_c), EC 3.5.1.4
   4-Guanidinobutanamide + H2O → 4-Guanidinobutanoate + NH3  (cytosol)
   Genes: lagg:B0E33_10030